One subsystem of Published model iAC560, a genome-scale metabolic model of Leishmania major strain Friedlin: 13 reactions.
The model file names no subsystems; reactions are grouped by the subsystem or pathway that their identifiers have in BiGG, VMH, KEGG or MetaCyc, so a group may be only a fragment of its pathway.

- 1 2 Diacylglycerol L major [cytosol] <-> 1 2 Diacylglycerol L major [endoplasmic_Reticulum]. 12dgr LM transport, no gene assigned.
- CO2 [cytosol] <-> CO2 [endoplasmic_Reticulum]. CO2 transport (diffusion), endoplasmic reticular, no gene assigned.
- dGDP [cytosol] <-> dGDP [endoplasmic_Reticulum]. dgdp transport, no gene assigned.
- dGMP [cytosol] <-> dGMP [endoplasmic_Reticulum]. dgmp transport, no gene assigned.
- Ergosterol [endoplasmic_Reticulum] <-> Ergosterol [cytosol]. ergosterol endoplasmic reticular transport, no gene assigned.
- GMP [cytosol] <-> GMP [endoplasmic_Reticulum]. gmp transport, no gene assigned.
- H2O [cytosol] <-> H2O [endoplasmic_Reticulum]. H2O endoplasmic reticulum transport, no gene assigned.
- hexadecanoate n C160 [cytosol] <-> hexadecanoate n C160 [endoplasmic_Reticulum]. hdca transport, no gene assigned.
- O2 [cytosol] <-> O2 [endoplasmic_Reticulum]. O2 endoplamic reticulum transport, no gene assigned.
- Phosphate [cytosol] <-> Phosphate [endoplasmic_Reticulum]. pi transport, no gene assigned.
- phosphatidyl 1D myo inositol L major [cytosol] <-> phosphatidyl 1D myo inositol L major [endoplasmic_Reticulum]. phosphatidyl-1D-myo-insoitol transport, no gene assigned.
- Sphinganine 1 phosphate [cytosol] <-> Sphinganine 1 phosphate [endoplasmic_Reticulum]. sph1p transport, no gene assigned.
- Squalene [cytosol] <-> Squalene [endoplasmic_Reticulum]. squalene endoplamic reticular transport, no gene assigned.

Subsystem: Transport, Endoplasmic Reticular